Cardiolipin Biosynthesis CL(18:1(9Z)/16:1(9Z)/20:4(5Z,8Z,11Z,14Z)/18:0) (PW216040)

Organism: Homo sapiens
Category: Metabolic

Description:
Cardiolipin (CL) is an important component of the inner mitochondrial membrane where it constitutes about 20% of the total lipid composition. It is essential for the optimal function of numerous enzymes that are involved in mitochondrial energy metabolism (Wikipedia). Cardiolipin biosynthesis occurs mainly in the mitochondria, but there also exists an alternative synthesis route for CDP-diacylglycerol that takes place in the endoplasmic reticulum. This second route may supplement this pathway. All membrane-localized enzymes are coloured dark green in the image. First, dihydroxyacetone phosphate (or glycerone phosphate) from glycolysis is used by the cytosolic enzyme glycerol-3-phosphate dehydrogenase [NAD(+)] to synthesize sn-glycerol 3-phosphate. Second, the mitochondrial outer membrane enzyme glycerol-3-phosphate acyltransferase esterifies an acyl-group to the sn-1 position of sn-glycerol 3-phosphate to form 1-acyl-sn-glycerol 3-phosphate (lysophosphatidic acid or LPA). Third, the enzyme 1-acyl-sn-glycerol-3-phosphate acyltransferase converts LPA into phosphatidic acid (PA or 1,2-diacyl-sn-glycerol 3-phosphate) by esterifying an acyl-group to the sn-2 position of the glycerol backbone. PA is then transferred to the inner mitochondrial membrane to continue cardiolipin synthesis. Fourth, magnesium-dependent phosphatidate cytidylyltransferase catalyzes the conversion of PA into CDP-diacylglycerol. Fifth, CDP-diacylglycerol--glycerol-3-phosphate 3-phosphatidyltransferase synthesizes phosphatidylglycerophosphate (PGP). Sixth, phosphatidylglycerophosphatase and protein-tyrosine phosphatase dephosphorylates PGP to form phosphatidylglycerol (PG). Last, cardiolipin synthase catalyzes the synthesis of cardiolipin by transferring a phosphatidyl group from a second CDP-diacylglycerol to PG. It requires a divalent metal cation cofactor.

Reactions among these elements:
1. Dihydroxyacetone phosphate + NADH => Glycerol 3-phosphate + NAD; catalysed by Glycerol-3-phosphate dehydrogenase [NAD(+)], cytoplasmic (GPD1)
2. Oleoyl-CoA + Glycerol 3-phosphate => Coenzyme A + LysoPA(18:1(9Z)/0:0); catalysed by Glycerol-3-phosphate acyltransferase (GPAM), glycerol-3-phosphate acyltransferase
3. LysoPA(18:1(9Z)/0:0) + Palmitoleyl-CoA => PA(18:1(9Z)/16:1(9Z)) + Coenzyme A; catalysed by 1-Acyl-sn-glycerol-3-phosphate acyltransferase epsilon (AGPAT5)
4. Cytidine triphosphate + PA(18:1(9Z)/16:1(9Z)) => Pyrophosphate + CDP-DG(18:1(9Z)/16:1(9Z)); catalysed by Phosphatidate cytidylyltransferase 2 (CDS2)
5. CDP-DG(18:1(9Z)/16:1(9Z)) + Glycerol 3-phosphate => PGP(18:1(9Z)/16:1(9Z)) + Cytidine monophosphate; catalysed by CDP-diacylglycerol--glycerol-3-phosphate 3-phosphatidyltransferase, mitochondrial (PGS1)

Proteins:
Glycerol-3-phosphate dehydrogenase [NAD(+)], cytoplasmic (GPD1, P21695); 1-Acyl-sn-glycerol-3-phosphate acyltransferase epsilon (AGPAT5, Q9NUQ2); Phosphatidate cytidylyltransferase 2 (CDS2, O95674); CDP-diacylglycerol--glycerol-3-phosphate 3-phosphatidyltransferase, mitochondrial (PGS1, Q32NB8); Phosphatidylglycerophosphatase and protein-tyrosine phosphatase 1 (PTPMT1, Q8WUK0); Cardiolipin synthase (CRLS1, Q9UJA2); Glycerol-3-phosphate acyltransferase

Genes in the diagram:
GPAM

Metabolites:
CDP-DG(18:1(9Z)/16:1(9Z)); CDP-DG(20:4(5Z,8Z,11Z,14Z)/18:0); Coenzyme A; Cytidine monophosphate; Cytidine triphosphate; Dihydroxyacetone phosphate; Glycerol 3-phosphate; Hydrogen Ion; LysoPA(18:1(9Z)/0:0); NAD; NADH; Oleoyl-CoA; PA(18:1(9Z)/16:1(9Z)); Palmitoleyl-CoA; PG(16:0/16:0); PGP(18:1(9Z)/16:1(9Z)); Phosphate; Pyrophosphate; Water

References:
PMID 16678169, PMID 21173190, PMID 22409430, PMID 18238778